One subsystem of AGORA2 Escherichia coli p0305293 7, a genome-scale metabolic model of Escherichia coli p0305293 7, version 2.01: 3 reactions and 1 gene.

1. a-galactosidase (melibiose), EC 3.2.1.22
   H2O + Melibiose => D-Galactose + D-glucose  (cytosol)
   Genes: ECP03052937_RS24290

2. a-galactosidase (stachyose), EC 3.2.1.22
   H2O + Stachyose <=> D-Galactose + Raffinose  (cytosol)
   Genes: ECP03052937_RS24290

3. Raffinose galactohydrolase, EC 3.2.1.22
   H2O + Raffinose => D-Galactose + Sucrose  (cytosol)
   Genes: ECP03052937_RS24290

Subsystem: Plant polysaccharide degradation